Limonene and pinene degradation in Intrasporangium calvum (strain ATCC 23552 / DSM 43043 / JCM 3097 / NBRC 12989 / 7 KIP)
Subsystem of Path2Models BMID000000140455, a genome-scale metabolic model of Intrasporangium calvum (strain ATCC 23552 / DSM 43043 / JCM 3097 / NBRC 12989 / 7 KIP). It holds 3 reactions and 4 genes.
The model assigns no subsystems; reactions are grouped by the KEGG pathway of their KEGG reaction, so a group may be only a fragment of its pathway. Arrows are two-way because the pipeline did not curate directions.

1. Aldehyde:NAD+ oxidoreductase (MNXR4546_i), EC 1.2.1.3
   H2O + perillyl aldehyde + NAD(+) ⇌ 2 H(+) + NADH(2-) + perillate  (intracellular)
   Genes: Intca_0294 or Intca_2146

2. trans-2-Methyl-5-isopropylhexa-2,5-dienoyl-CoA hydro-lyase (MNXR4971_i), EC 4.2.1.17
   3-Hydroxy-2,6-dimethyl-5-methylene-heptanoyl-CoA ⇌ trans-2-Methyl-5-isopropylhexa-2,5-dienoyl-CoA + H2O  (intracellular)
   Genes: Intca_0259 or Intca_1618

3. cis-2-Methyl-5-isopropylhexa-2,5-dienoyl-CoA hydro-lyase (MNXR1023_i), EC 4.2.1.17
   3-Hydroxy-2,6-dimethyl-5-methylene-heptanoyl-CoA ⇌ cis-2-Methyl-5-isopropylhexa-2,5-dienoyl-CoA + H2O  (intracellular)
   Genes: Intca_0259 or Intca_1618

Genes: Intca_0294, Intca_2146, Intca_0259, Intca_1618